One subsystem of Model Exported from COBRA Toolbox (hongzhonglu/yeast_GEM_multi_omics_analysis), a genome-scale metabolic model of Saccharomyces cerevisiae S288C: 22 reactions and 24 genes.

- 5'-S-methyl-5'-thioadenosine + phosphate → adenine + S-methyl-5-thio-alpha-D-ribose 1-phosphate in the cytoplasm. 5'-methylthioadenosine phosphorylase, encoded by MEU1.
- S-methyl-5-thio-alpha-D-ribose 1-phosphate ⇌ S-methyl-5-thio-D-ribulose 1-phosphate in the cytoplasm. 5-methylthioribose-1-phosphate isomerase, encoded by MRI1.
- S-methyl-5-thio-D-ribulose 1-phosphate → 5-(methylsulfanyl)-2,3-dioxopentyl phosphate + H2O in the cytoplasm. 5-methylthio-5-deoxy-D-ribulose 1-phosphate dehydratase, encoded by MDE1. MetaNetX ID curated (PR #220)
- 5-(methylsulfanyl)-2,3-dioxopentyl phosphate + 3 H2O → 4-methylthio-2-oxobutanoate + formate + 6 H+ + phosphate in the cytoplasm. 2,3-diketo-5-methylthio-1-phosphopentane degradation reaction, encoded by UTR4 and ADI1.
- 4-methylthio-2-oxobutanoate + L-glutamate → 2-oxoglutarate + L-methionine in the cytoplasm. 2-keto-4-methylthiobutyrate transamination, encoded by BAT1 or BAT2 or ARO8 or ARO9.
- 2-oxobutanoate + L-glutamate ⇌ 2-oxoglutarate + 2-aminobutanoate in the cytoplasm. 2-aminobutanoate:2-oxoglutarate aminotransferase, no gene assigned. added after the Biolog update (PR #149); 2-aminobutanoate_N Source
- ATP + H2O + L-methionine → diphosphate + phosphate + S-adenosyl-L-methionine in the cytoplasm. methionine adenosyltransferase, encoded by SAM2 or SAM1.
- 2-(3-amino-3-carboxypropyl)-L-histidine + S-adenosyl-L-methionine → 2-[3-carboxy-3-(methylammonio)propyl]-L-histidine + H+ + S-adenosyl-L-homocysteine in the cytoplasm. diphthine synthase, encoded by DPH5.
- H2O + S-adenosyl-L-homocysteine → adenosine + L-homocysteine in the cytoplasm. adenosylhomocysteinase, encoded by SAH1.
- 5-methyltetrahydropteroyltri-L-glutamic acid + L-homocysteine → L-methionine + tetrahydropteroyltri-L-glutamic acid in the cytoplasm. 5-methyltetrahydropteroyltriglutamate-homocysteine S-methyltransferase, encoded by MET6.
- H2O + L-methionine + TRX1 disulphide ⇌ H+ + TRX1 + L-Methionine S-oxide in the cytoplasm. L-methionine:oxidized-thioredoxin S-oxidoreductase, encoded by YKL069W. added after new annotation (PR #142) | model.S(601,3569) curated (PR #222)
- H2O + N(alpha)-acetyl-L-methionine ⇌ acetate + L-methionine in the cytoplasm. N-Acyl-Aliphatic-L-Amino Acid Amidohydrolase, no gene assigned. added after the Biolog update (PR #149); N(alpha)-acetyl-L-methionine_S Source
- L-homocysteine + S-adenosyl-L-methionine → H+ + L-methionine + S-adenosyl-L-homocysteine in the cytoplasm. homocysteine S-methyltransferase, encoded by MHT1 or SAM4.
- 5-methyltetrahydrofolate + L-homocysteine → L-methionine + THF in the cytoplasm. methionine synthase, encoded by MET6. model.S(601,584) curated (PR #222)
- S-sulfanyl-[L-cysteine desulfurase] + [disordered-form [Fe-S] cluster scaffold protein] → S-sulfanyl-[cysteine desulfurase]-[disordered-form scaffold protein] complex in the cytoplasm. Iron sulfur cluster assembly protein 2, mitochondrial (Iron sulfur cluster scaffold protein 2), encoded by ISU2 or ISU1. added after new annotation (PR #142)
- H2O + 3-sulfino-L-alanine → H+ + L-alanine + sulphite in the cytoplasm. 3-Sulfino-L-alanine 4-carboxy-lyase, no gene assigned.
- CoA + H+ + N-acetyl-L-cysteine ⇌ acetyl-CoA + L-cysteine in the cytoplasm. Amino-Acid N-Acetyltransferase, no gene assigned.
- acetyl-CoA + L-homoserine → CoA + O-acetyl-L-homoserine in the cytoplasm. homoserine O-trans-acetylase, encoded by MET2.
- hydrogen sulfide + O-acetyl-L-homoserine → acetate + L-homocysteine in the cytoplasm. O-acetylhomoserine (thiol)-lyase, encoded by MET17. model.S(601,655) curated (PR #222)
- L-cysteine + O-succinyl-L-homoserine ⇌ H+ + L-cystathionine + succinate in the cytoplasm. O-succinylhomoserine lyase (L-cysteine), encoded by HSU1 or YML082W or CYS3.
- H2O + L-cystathionine → 2-oxobutanoate + ammonium + L-cysteine in the cytoplasm. cystathionine g-lyase, encoded by CYS3.
- H2O + L-cysteate → ammonium + H+ + pyruvate + sulphite in the cytoplasm. L-cysteate bisulfite-lyase (deaminating), no gene assigned.

Subsystem: Cysteine and methionine metabolism